Drug metabolism - cytochrome P450 in Gardnerella vaginalis JCP8070
Subsystem of 1261065.4 (emmamglass/bacterialvaginosis_interactions), a genome-scale metabolic model of Gardnerella vaginalis JCP8070. It holds 4 reactions and 2 genes.
The model file names no subsystems; reactions are grouped by the subsystem or pathway that their identifiers have in BiGG, VMH, KEGG or MetaCyc, so a group may be only a fragment of its pathway.
Gene identifiers with a prefix, such as abs:AZOBR_p1130155, appear to be sequence matches in KEGG and can belong to other species.

1. 4-Glutathionyl Cyclophosphamide Hydrolase, EC 2.5.1.18
   Aldophosphamide + GSH <-> 4-Glutathionyl cyclophosphamide + H2O  (cytosol)
   Genes: abs:AZOBR_p1130155

2. 2-phenyl-1,3-propanediol monocarbamate:NAD+ oxidoreductase, EC 1.1.1.1
   2-Phenyl-1,3-propanediol monocarbamate + NAD <-> 3-Carbamoyl-2-phenylpropionaldehyde + NADH + H+  (cytosol)
   Genes: gvg:HMPREF0421_20841

3. 4-hydroxy-5-phenyltetrahydro-1,3-oxazin-2-one:NAD+ oxidoreductase, EC 1.1.1.1
   4-Hydroxy-5-phenyltetrahydro-1,3-oxazin-2-one + NAD -> 5-Phenyl-1,3-oxazinane-2,4-dione + NADH + H+  (cytosol)
   Genes: gvg:HMPREF0421_20841

4. alcophosphamide:NAD+ oxidoreductase, EC 1.1.1.1
   NADH + H+ + Aldophosphamide <-> Alcophosphamide + NAD  (cytosol)
   Genes: gvg:HMPREF0421_20841